RU47_model (JuanJ092/RU47-modelos): Reactions with no subsystem (part 1 of 2)
Organism: an organism or community that the file does not name
401 reactions and 25 genes.

reaction | equation | compartment | EC | gene rule | PMID
AALDH: Aryl alcohol dehydrogenase | NADH + Phenylacetaldehyde <=> NAD+ + Phenylethyl alcohol | cytosol | - | - | -
ADSELR: Phosphoadenylyl selenate reductase  thioredoxin | 3'-Phosphoadenylylselenate + Reduced thioredoxin => 2 H+ + Adenosine 3',5'-bisphosphate + Selenite + Oxidized thioredoxin | cytosol | - | (WP_003206727.1 and WP_057715715.1) or (WP_057715715.1 and WP_090451668.1) or (WP_057715715.1 and WP_090457726.1) | -
AMPD2: AMP deaminase | AMP + H2O => IMP + Ammonia | cytosol | - | WP_090453906.1 | -
ASPO5_2: L-aspartate oxidase (deaminating; oxaloacetate) | L-Aspartate + H2O + O2 => Hydrogen peroxide + H+ + Ammonia + Oxaloacetate | cytosol | - | WP_090453084.1 | -
CATpp: Catalase  periplasm | 2 Hydrogen peroxide => 2 H2O + O2 | periplasm | - | WP_090451699.1 or WP_090456672.1 | -
CYSLY3: Cysteine lyase (nadph) | L-Cysteine + H+ + NADPH => L-Alanine + Hydrogen sulfide + NADP+ | cytosol | - | WP_090457401.1 | -
Growth: Biomass reaction | 0.000223 10-Formyltetrahydrofolate + 0.513689 L-Alanine + 0.000223 S-Adenosyl-L-methionine + 0.295792 L-Arginine + 0.241055 L-Asparagine + 0.241055 L-Aspartate + 54.1248 ATP + 0.005205 Calcium + 0.005205 Chloride + 0.000576 CoA + 0.0001 Co2+ + 0.133508 CTP + 0.000709 Copper + 0.09158 L-Cysteine + 0.026166 DATP + 0.027017 DCTP + 0.027017 DGTP + 0.026166 DTTP + 0.000223 FAD + 0.006715 Fe2+ + 0.007808 Iron (Fe3+) + 0.26316 L-Glutamine + 0.26316 L-Glutamate + 0.612638 Glycine + 0.215096 GTP + 48.6015 H2O + 0.094738 L-Histidine + 0.290529 L-Isoleucine + 0.195193 Potassium + 0.450531 L-Leucine + 0.343161 L-Lysine + 0.153686 L-Methionine + 0.008675 Magnesium + 0.000223 5,10-Methylenetetrahydrofolate + 0.000691 Manganese + 0.0001 Menaquinol 8 + 0.001831 NAD+ + 0.000447 NADP+ + 0.185265 L-Phenylalanine + 0.221055 L-Proline + 0.000223 Pyridoxal 5'-phosphate + 0.000223 Riboflavin C17H20N4O6 + 0.215792 L-Serine + 0.004338 Sulfate + 0.000223 5,6,7,8-Tetrahydrofolate + 0.000223 Thiamine diphosphate + 0.253687 L-Threonine + 0.056843 L-Tryptophan + 0.137896 L-Tyrosine + 0.1 Undecaprenyl-diphospho-N-acetylmuramoyl-(N-acetylglucosamine)-L-ala-D-glu-meso-2,6-diaminopimeloyl-D-ala-D-ala + 0.144104 UTP + 0.423162 L-Valine + 0.000341 Zinc => 53.95 ADP + 53.95 H+ + 53.9457 Phosphate + 0.773903 Diphosphate | cytosol | - | - | -
FRDx: Fumarate reductase NADH | Fumarate + H+ + NADH => NAD+ + Succinate | cytosol | - | WP_090456733.1 | -
GOX: Glycine oxidase | Glycine + H2O + O2 => Glyoxylate + Hydrogen peroxide + H+ + Ammonia | cytosol | - | WP_090451985.1 | -
H2CO3D2: Carboxylic acid dissociation | H+ + Bicarbonate <=> Carbonic acid | cytosol | - | none (spontaneous) | -
NADHPO: NADH peroxidase | Hydrogen peroxide + H+ + NADH => 2 H2O + NAD+ | cytosol | 1.11.1.1 | WP_007975937.1 and WP_090455460.1 | -
NOX: NADH oxidase | H+ + NADH + O2 => Hydrogen peroxide + NAD+ | cytosol | 1.6.3.1, 1.6.3.3 | WP_090456457.1 | -
ORNCD_1: Ornithine cyclodeaminase | L Ornithine => H+ + Ammonia + L-Proline | cytosol | - | WP_090454382.1 | -
T6PGD: Trehalose-6-phosphate glycosidase | Phosphate + Alpha,alpha'-Trehalose 6-phosphate => Beta D Glucose 1 phosphate + D-Glucose 6-phosphate | cytosol | - | - | -
UREA_1: Urease | H2O + Urea => CO2 + 2 Ammonia | cytosol | - | WP_057712192.1 and WP_057712195.1 and WP_090452850.1 and WP_090452852.1 and WP_090452872.1 | -
aratyr1: Aromatic amino acid aminotransferase tyrosine | 4-Methyl-2-oxopentanoate + L-Tyrosine <=> 3-(4-Hydroxyphenyl)pyruvate + L-Leucine | cytosol | - | WP_090454998.1 | -
aratyr2: Aromatic amino acid aminotransferase tyrosine | (S)-3-Methyl-2-oxopentanoate + L-Tyrosine <=> 3-(4-Hydroxyphenyl)pyruvate + L-Isoleucine | cytosol | - | WP_090454998.1 | -
aratyr3: Aromatic amino acid aminotransferase tyrosine | Phenylpyruvate + L-Tyrosine <=> 3-(4-Hydroxyphenyl)pyruvate + L-Phenylalanine | cytosol | - | WP_090454998.1 | -
aratyr4: Aromatic amino acid aminotransferase tyrosine | Indolepyruvate + L-Tyrosine <=> 3-(4-Hydroxyphenyl)pyruvate + L-Tryptophan | cytosol | - | WP_090454998.1 | -
araphe3: Aromatic amino acid aminotransferase phenylalanine | Indolepyruvate + L-Phenylalanine <=> Phenylpyruvate + L-Tryptophan | cytosol | - | WP_090454998.1 | -
araphe1: Aromatic amino acid aminotransferase phenylalanine | 4-Methyl-2-oxopentanoate + L-Phenylalanine <=> L-Leucine + Phenylpyruvate | cytosol | - | WP_090454998.1 | -
aratry1: Aromatic amino acid aminotransferase tryptophan | 4-Methyl-2-oxopentanoate + L-Tryptophan <=> Indolepyruvate + L-Leucine | cytosol | - | WP_090454998.1 | -
aratry2: Aromatic amino acid aminotransferase tryptophan | (S)-3-Methyl-2-oxopentanoate + L-Tryptophan <=> L-Isoleucine + Indolepyruvate | cytosol | - | WP_090454998.1 | -
araphe2: Aromatic amino acid aminotransferase phenylalanine | (S)-3-Methyl-2-oxopentanoate + L-Phenylalanine <=> L-Isoleucine + Phenylpyruvate | cytosol | - | WP_090454998.1 | -
PHEOR: L-phenylalanine oxidoreductase (decarboxylating) | O2 + L-Phenylalanine => CO2 + H2O + 2 Phenylacetamide | cytosol | - | - | -
AMID2_1: Amidase | H2O + 2 Phenylacetamide => H+ + Ammonia + Phenylacetic acid | cytosol | - | WP_090454909.1 | -
EX_12dgr160_e: 1 2 Diacyl sn glycerol  dihexadecanoyl  n C160  exchange | 1,2-Diacyl-sn-glycerol (dihexadecanoyl, n-C16:0) <=> | extracellular space | - | - | -
EX_12dgr180_e: 1 2 Diacyl sn glycerol  dioctadecanoyl  n C180  exchange | 1,2-Diacyl-sn-glycerol (dioctadecanoyl, n-C18:0) <=> | extracellular space | - | - | -
EX_14glucan_e: 1,4-alpha-D-glucan exchange | 1,4-alpha-D-glucan <=> | extracellular space | 2.4.1.161 | - | -
EX_1ag160_e: 1 Acyl sn glycerol  hexadecanoate  exchange | 1 Acyl sn glycerol hexadecanoate <=> | extracellular space | - | - | -
EX_1ag180_e: 1 Acyl sn glycerol  octadecanoate  exchange | 1 Acyl sn glycerol octadecanoate <=> | extracellular space | - | - | -
EX_1ag181d9_e: 1 Acyl sn glycerol  nC181d9  exchange | 1 Acyl sn glycerol nC181d9 <=> | extracellular space | - | - | -
EX_1ag182d9d12_e: 1 Acyl sn glycerol  nC182d9d12  exchange | 1 Acyl sn glycerol nC182d9d12 <=> | extracellular space | - | - | -
EX_25dkglcn_e: 2 5 diketo D gluconate exchange | 2,5-diketo-D-gluconate <=> | extracellular space | - | - | -
EX_26dap__M_e: Meso-2,6-Diaminoheptanedioate exchange | Meso-2,6-Diaminoheptanedioate <=> | extracellular space | - | - | -
EX_2ameph_e | 2-Aminoethylphosphonate <=> | extracellular space | - | - | -
EX_2dhglcn_e: EX 2dhglcn LPAREN e RPAREN | 2-Dehydro-D-gluconate <=> | extracellular space | - | - | -
EX_2m35mdntha_e: N  2 methyl 3 5 dinitrophenyl  4 methyl 3 5 dinitroaniline exchange | N 2 methyl 3 5 dinitrophenyl 4 methyl 3 5 dinitroaniline <=> | extracellular space | - | - | -
EX_2obut_e: 2-Oxobutanoate exchange | 2-Oxobutanoate <=> | extracellular space | - | - | -
EX_2pg_e: D Glycerate 2 phosphate exchange | D-Glycerate 2-phosphate <=> | extracellular space | - | - | -
EX_2pglyc_e: 2 Phosphoglycolate exchange | 2-Phosphoglycolate <=> | extracellular space | - | - | -
EX_34dhbz_e: EX 34dhbz LPAREN e RPAREN | 3,4-Dihydroxybenzoate <=> | extracellular space | - | - | -
EX_34dhpac_e: 3,4-Dihydroxyphenylacetaldehyde exchange | 3,4-Dihydroxyphenylacetaldehyde <=> | extracellular space | - | - | -
EX_35dnta_e: N N bis 3 5 dinitrotolyl  amine exchange | N N bis 3 5 dinitrotolyl amine <=> | extracellular space | - | - | -
EX_3h4atb_e: 3 Hydroxy 4 acetylthiobutanoic acid exchange | 3 Hydroxy 4 acetylthiobutanoic acid <=> | extracellular space | - | - | -
EX_3hcinnm_e: 3-hydroxycinnamic acid exchange | 3-hydroxycinnamic acid <=> | extracellular space | - | - | -
EX_3hoxpac_e: 3 hydroxy phenylacetic acid exhcnage | 3 Hydroxyphenylacetic acid C8H8O3 <=> | extracellular space | - | - | -
EX_3hpppn_e: 3-(3-hydroxy-phenyl)propionate exchange | 3-(3-hydroxy-phenyl)propionate <=> | extracellular space | - | - | -
EX_3mb_e: 3-Methylbutanoic acid exchange | 3-Methylbutanoic acid <=> | extracellular space | - | - | -
EX_3oxoadp_e: EX 3oxoadp LPAREN e RPAREN | 3-Oxoadipate <=> | extracellular space | - | - | -
EX_3pg_e: 3 Phospho D glycerate exchange | 3-Phospho-D-glycerate <=> | extracellular space | - | - | -
EX_4abut_e: 4-Aminobutanoate exchange | 4-Aminobutanoate <=> | extracellular space | - | - | -
EX_4crsol_e: P-Cresol exchange | P-Cresol <=> | extracellular space | - | - | -
EX_4hba_e: 4-Hydroxy-benzyl alcohol exchange | 4-Hydroxy-benzyl alcohol <=> | extracellular space | - | - | -
EX_4hbald_e: 4-Hydroxybenzaldehyde exchange | 4-Hydroxybenzaldehyde <=> | extracellular space | - | - | -
EX_4hbz_e: EX 4hbz LPAREN e RPAREN | 4-Hydroxybenzoate <=> | extracellular space | - | - | -
EX_4hoxpac_e: 4 hydroxy phenylacetic acid exhcnage | 4 Hydroxyphenylacetic acid C8H8O3 <=> | extracellular space | - | - | -
EX_4hoxpacd_e: 4-Hydroxyphenylacetaldehyde exchange | 4-Hydroxyphenylacetaldehyde <=> | extracellular space | - | - | -
EX_4hphac_e: 4 hydroxyphenylacetate exchange | 4-Hydroxyphenylacetate <=> | extracellular space | - | - | -
EX_4hpro_DC_e: Cis 4 Hydroxy D proline exchange | Cis 4 Hydroxy D proline <=> | extracellular space | - | - | -
EX_4hpro_LT_e: Exchange reaction for hydroxy proline | Trans 4 Hydroxy L proline <=> | extracellular space | - | - | -
EX_4oxptn_e: 4 Oxopentanoate exchange | 4 Oxopentanoate <=> | extracellular space | - | - | -
EX_5aptn_e: 5 Aminopentanoate exchange | 5-Aminopentanoate <=> | extracellular space | - | - | -
EX_5drib_e | 5'-deoxyribose <=> | extracellular space | - | - | -
EX_6atha_e: 6 acetylthiohexanoic acid exchange | 6 acetylthiohexanoic acid <=> | extracellular space | - | - | -
EX_6hnac_e: 6 Hydroxynicotinate exchange | 6-Hydroxynicotinate <=> | extracellular space | - | - | -
EX_LalaDgluMdapDala_e: L-alanine-D-glutamate-meso-2,6-diaminoheptanedioate-D-alanine exchange | L-alanine-D-glutamate-meso-2,6-diaminoheptanedioate-D-alanine <=> | extracellular space | - | - | -
EX_LalaLglu_e: L-alanine-L-glutamate exchange | L-alanine-L-glutamate <=> | extracellular space | - | - | -
EX_Lcyst_e: L-Cysteate exchange | L-Cysteate <=> | extracellular space | - | - | -
EX_R_3h4atba_e: R  3 Hydroxy 4 acetylthiobutanoic acid exchange | 3 Hydroxy 4 acetylthiobutanoic acid <=> | extracellular space | - | - | -
EX_R_3hhdca_e: R  3 Hydroxyhexadecanoic acid exchange | 3 Hydroxyhexadecanoic acid <=> | extracellular space | - | - | -
EX_R_3hppta_e: R  3 Hydroxy 5 phenylpentanoic acic exchange | 3 Hydroxy 5 phenylpentanoic acic <=> | extracellular space | - | - | -
EX_R_3hpt_e: R  3 Hydroxypentanoic acid exchange | 3 Hydroxypentanoic acid <=> | extracellular space | - | - | -
EX_abg4_e | 4-aminobenzoate-glutamate <=> | extracellular space | - | - | -
EX_ac_e: Acetate exchange | Acetate <=> | extracellular space | - | - | -
EX_acac_e: Acetoacetate exchange | Acetoacetate <=> | extracellular space | - | - | -
EX_acgam_e: N-Acetyl-D-glucosamine exchange | N-Acetyl-D-glucosamine <=> | extracellular space | - | - | -
EX_acmana_e: N-Acetyl-D-mannosamine exchange | N-Acetyl-D-mannosamine <=> | extracellular space | - | - | -
EX_acnam_e: N-Acetylneuraminate exchange | N-Acetylneuraminate <=> | extracellular space | - | - | -
EX_acon_C_e: Cisaconitate exchange | Cis-Aconitate <=> | extracellular space | - | - | -
EX_acser_e: O-Acetyl-L-serine exchange | O-Acetyl-L-serine <=> | extracellular space | - | - | -
EX_actn__R_e: EX actn R LPAREN e RPAREN | R Acetoin <=> | extracellular space | - | - | -
EX_ad_e: EX ad LPAREN e RPAREN | Acetamide <=> | extracellular space | - | - | -
EX_ade_e: Adenine exchange | Adenine <=> | extracellular space | - | - | -
EX_adn_e: Adenosine exchange | Adenosine <=> | extracellular space | - | - | -
EX_agm_e: Agmatine exchange | Agmatine <=> | extracellular space | - | - | -
EX_akg_e: 2-Oxoglutarate exchange | 2-Oxoglutarate <=> | extracellular space | - | - | -
EX_ala_B_e: Beta-Alanine exchange | Beta-Alanine <=> | extracellular space | - | - | -
EX_ala_L_asp__L_e: Ala L asp L exchange | Ala L asp L <=> | extracellular space | - | - | -
EX_ala_L_glu__L_e: Ala L glu L exchange | Ala L glu L <=> | extracellular space | - | - | -
EX_ala_L_thr__L_e | Ala-L-Thr-L <=> | extracellular space | - | - | -
EX_ala__L_e: L-Alanine exchange | L-Alanine <=> | extracellular space | - | - | -
EX_ala_gln_e: Ala-gln exchange | Ala-Gln <=> | extracellular space | - | - | -
EX_ala_his_e: Ala-His exchange | Ala-His <=> | extracellular space | - | - | -
EX_ala_leu_e: Ala-leu exchange | Ala-Leu <=> | extracellular space | - | - | -
EX_alaala_e: D-Alanyl-D-alanine exchange | D-Alanyl-D-alanine <=> | extracellular space | - | - | -
EX_alagly_e: L-alanylglycine exchange | L-alanylglycine <=> | extracellular space | - | - | -
EX_alahis_e: L alaninylhistidine exchange | L alaninylhistidine <=> | extracellular space | - | - | -
EX_alaleu_e: L alaninylleucine exchange | L alaninylleucine <=> | extracellular space | - | - | -
EX_alathr_e: L alaninylthreonine exchange | L alaninylthreonine <=> | extracellular space | - | - | -
EX_alatrp_e: L alaninyltryptophan exchange | L alaninyltryptophan <=> | extracellular space | - | - | -
EX_algac_MG_14_e: Alginate  1 units of acetylated D mannuronate and 4 units of L guluronate  exchange | Alginate 1 units of acetylated D mannuronate and 4 units ofL guluronate <=> | extracellular space | - | - | -
EX_algac_MG_23_e: Alginate  2 units of acetylated D mannuronate and 3 units of L guluronate  exchange | Alginate 2 units of acetylated D mannuronate and 3 units ofL guluronate <=> | extracellular space | - | - | -
EX_algac_MG_32_e: Alginate  3 units of acetylated D mannuronate and 2 units of L guluronate  exchange | Alginate 3 units of acetylated D mannuronate and 2 units ofL guluronate <=> | extracellular space | - | - | -
EX_algac_MG_41_e: Alginate  4 units of acetylated D mannuronate and one unit of L guluronate  exchange | Alginate 4 units of acetylated D mannuronate and one unit ofL guluronate <=> | extracellular space | - | - | -
EX_algac__M_e: Alginate  5 units of  D mannuronate completelly acetylated  exchange | Alginate 5 units of D mannuronate completelly acetylated <=> | extracellular space | - | - | -
EX_all__D_e: D-Allose exchange | D-Allose <=> | extracellular space | - | - | -
EX_alltn_e: Allantoin exchange | Allantoin <=> | extracellular space | - | - | -
EX_anhgm_e: N-Acetyl-D-glucosamine(anhydrous)N-Acetylmuramic acid exchange | N-Acetyl-D-glucosamine(anhydrous)N-Acetylmuramic acid <=> | extracellular space | - | - | -
EX_arab__L_e: L-Arabinose exchange | L-Arabinose <=> | extracellular space | - | - | -
EX_arbt_e: Arbutin exchange | Arbutin <=> | extracellular space | - | - | -
EX_arg__L_e: L-Arginine exchange | L-Arginine <=> | extracellular space | - | - | -
EX_ascb__L_e: L-Ascorbate exchange | L-Ascorbate <=> | extracellular space | - | - | -
EX_asn__D_e: D Asparagine exchange | D Asparagine <=> | extracellular space | - | - | -
EX_asn__L_e: L-Asparagine exchange | L-Asparagine <=> | extracellular space | - | - | -
EX_aso3_e: Arsenite exchange | Arsenite <=> | extracellular space | - | - | -
EX_aso4_e: Arsenate exchange | Arsenate <=> | extracellular space | - | - | -
EX_asp__L_e: L-Aspartate exchange | L-Aspartate <=> | extracellular space | - | - | -
EX_balaala_e: Beta alanyl L alanine exchange | Beta alanylL alanine <=> | extracellular space | - | - | -
EX_balabala_e: Beta alanyl beta alanine exchange | Beta alanyl beta alanine <=> | extracellular space | - | - | -
EX_balagly_e: Beta alanyl L glycine exchange | Beta alanylL glycine <=> | extracellular space | - | - | -
EX_balaleu_e: Beta alanyl L leucine exchange | Beta alanylL leucine <=> | extracellular space | - | - | -
EX_balamd_e: Beta Alaninamide exchange | Beta Alaninamide <=> | extracellular space | - | - | -
EX_biliverd_e: Exchange of Biliverdin | Biliverdin cytosol <=> | extracellular space | - | - | -
EX_btd_RR_e: R R  2 3 Butanediol exchange | R R 2 3 Butanediol <=> | extracellular space | - | - | -
EX_btn_e: Biotin exchange | Biotin <=> | extracellular space | - | - | -
EX_btoh_e: Butanol exchange | Butanol <=> | extracellular space | - | - | -
EX_but_e: Butyrate (n-C4:0) exchange | Butyrate (n-C4:0) <=> | extracellular space | - | - | -
EX_buts_e: Butanesulfonate exchange | Butanesulfonate <=> | extracellular space | - | - | -
EX_butso3_e: Butanesulfonate exchange | Butanesulfonate <=> | extracellular space | - | - | -
EX_bz_e: Benzoate exchange | Benzoate <=> | extracellular space | - | - | -
EX_bzal_e: Benzaldehyde exchange | Benzaldehyde <=> | extracellular space | - | - | -
EX_bzalc_e: Benzyl alcohol exchange | Benzyl alcohol <=> | extracellular space | - | - | -
EX_ca2_e: Calcium exchange | Calcium <=> | extracellular space | 3.6.3.8 | - | -
EX_carn_e: Exchange reaction for carnosine | L-Carnosine <=> | extracellular space | - | - | -
EX_cgly_e: Cys-Gly exchange | Cys Gly <=> | extracellular space | - | - | -
EX_chol_e: Choline exchange | Choline <=> | extracellular space | - | - | -
EX_chols_e: EX chols LPAREN e RPAREN | Choline sulfate <=> | extracellular space | - | - | -
EX_chor_e: Chorismate exchange | Chorismate <=> | extracellular space | - | - | -
EX_chsterol_e: Cholesterol exchange | Chsterol c <=> | extracellular space | - | - | -
EX_chtbs_e: Chitobiose exchange | N,N'-diacetylchitobiose <=> | extracellular space | - | - | -
EX_cinnm_e: Trans Cinnamate exchange | Trans-Cinnamate <=> | extracellular space | - | - | -
EX_cit_e: Citrate exchange | Citrate <=> | extracellular space | - | - | -
EX_cl_e: Chloride exchange | Chloride <=> | extracellular space | - | - | -
EX_cmcbtt_e: Carboxymycobactin T  R8 carbon  final carbon is carboxyl group  exchange | Carboxymycobactin T (R=8 carbon, final carbon is carboxyl group) <=> | extracellular space | - | - | -
EX_co2_e: CO2 exchange | CO2 <=> | extracellular space | - | - | -
EX_cobalt2_e: Co2+ exchange | Co2+ <=> | extracellular space | - | - | -
EX_confrl_e: EX confrl LPAREN e RPAREN | Coniferol <=> | extracellular space | - | - | -
EX_creat_e: Creatine exchange | Creatine cytosol <=> | extracellular space | - | - | -
EX_crn_e: L-Carnitine exchange | L-Carnitine <=> | extracellular space | - | - | -
EX_csn_e: Cytosine exchange | Cytosine <=> | extracellular space | - | - | -
EX_cu2_e: Cu2+ exchange | Copper <=> | extracellular space | - | - | -
EX_cu_e: Cu+ exchange | Cu+ <=> | extracellular space | - | - | -
EX_cyan_e: Hydrogen cyanide exchange | Hydrogen cyanide <=> | extracellular space | - | - | -
EX_cys__L_e: L-Cysteine exchange | L-Cysteine <=> | extracellular space | - | - | -
EX_d23hb_e | 2,3-dihydroxybenzoate <=> | extracellular space | - | - | -
EX_dad_2_e: Deoxyadenosine exchange | Deoxyadenosine <=> | extracellular space | - | - | -
EX_dag181d9_e: 1 2 Diacyl sn glycerol  nC181d9  exchange | 1 2 Diacyl sn glycerol nC181d9 <=> | extracellular space | - | - | -
EX_dag182d9d12_e: 1 2 Diacyl sn glycerol  nC182d9d12  exchange | 1 2 Diacyl sn glycerol nC182d9d12 <=> | extracellular space | - | - | -
EX_dca_e: Decanoate (n-C10:0) exchange | Decanoate (n-C10:0) <=> | extracellular space | - | - | -
EX_ddca_e: Dodecanoate (n-C12:0) exchange | Dodecanoate (n-C12:0) <=> | extracellular space | - | - | -
EX_dmanur_e: Dimmer of D mannuronate exchange | Dimmer of D mannuronate <=> | extracellular space | - | - | -
EX_dmgly_e: Exchange of N,N-Dimethylglycine | N,N-Dimethylglycine <=> | extracellular space | - | - | -
EX_dmso2_e: Dimethyl sulfone exchange | Dimethyl sulfone <=> | extracellular space | - | - | -
EX_dopa_e: Dopamine exchange | Dopamine <=> | extracellular space | - | - | -
EX_drib_e: Deoxy D Ribose exchange | Deoxyribose <=> | extracellular space | - | - | -
EX_dtmp_e: DTMP exchange | DTMP <=> | extracellular space | - | - | -
EX_dxyl_e: 1-deoxy-D-xylulose Exchange | 1-deoxy-D-xylulose <=> | extracellular space | - | - | -
EX_enter_e: Enterochelin exchange | Enterochelin <=> | extracellular space | - | - | -
EX_etha_e: Ethanolamine exchange | Ethanolamine <=> | extracellular space | - | - | -
EX_eths_e: Ethanesulfonate exchange | Ethanesulfonate <=> | extracellular space | - | - | -
EX_ethso3_e: Ethanesulfonate exchange | Ethanesulfonate <=> | extracellular space | - | - | -
EX_etoh_e: Ethanol exchange | Ethanol <=> | extracellular space | - | - | -
EX_fad_e: Exchange of Flavin adenine dinucleotide oxidized | FAD <=> | extracellular space | - | - | -
EX_fald_e: Formaldehyde exchange | Formaldehyde <=> | extracellular space | - | - | -
EX_fcmcbtt_e: Iron III  chelated carboxymycobactin T  R8 carbon  final carbon is carboxyl group  exchange | Iron(III) chelated carboxymycobactin T (R=8 carbon, final carbon is carboxyl group) <=> | extracellular space | - | - | -
EX_fe2_e: Fe2+ exchange | Fe2+ <=> | extracellular space | - | - | -
EX_fe3_e: Fe3+ exchange | Iron (Fe3+) <=> | extracellular space | - | - | -
EX_fe3dcit_e: Fe(III)dicitrate exchange | Fe(III)dicitrate <=> | extracellular space | - | - | -